AGORA2 Staphylococcus aureus subsp aureus 21340: Tyrosine metabolism
Organism: Staphylococcus aureus subsp aureus 21340
3 reactions and 5 genes.

reaction | equation | compartment | EC | gene rule | PMID
PPND: prephenate dehydrogenase | Nicotinamide adenine dinucleotide + Prephenate => 3-(4-hydroxyphenyl)pyruvate + Carbon dioxide + Nicotinamide adenine dinucleotide - reduced | cytosol | 1.3.1.12 | 904771.3.2527_15.peg | -
TYRTA: Tyrosine Transaminase | 2-Oxoglutarate + L-tyrosine <=> 3-(4-hydroxyphenyl)pyruvate + L-glutamate | cytosol | 2.6.1.1, 2.6.1.5, 2.6.1.57, 2.6.1.9 | 904771.3.1085_21.peg or 904771.3.574_17.peg or 904771.3.972_21.peg | -
PPND2: PrephenateNADP+ oxidoreductase(decarboxylating) | Nicotinamide adenine dinucleotide phosphate + Prephenate => 3-(4-hydroxyphenyl)pyruvate + Carbon dioxide + Nicotinamide adenine dinucleotide phosphate - reduced | cytosol | 1.3.1.13 | SA21340_RS16875 | -

Genes: 904771.3.2527_15.peg, SA21340_RS16875, 904771.3.1085_21.peg, 904771.3.574_17.peg, 904771.3.972_21.peg